# Cardiolipin Biosynthesis CL(16:1(9Z)/16:1(9Z)/22:6(4Z,7Z,10Z,13Z,16Z,19Z)/18:2(9Z,12Z)) (SMP0077796, PW078812)

Organism: Bos taurus
Category: Metabolite Pathway / Metabolic
Propagated by homology from SMP0027598

## Description
Cardiolipin (CL) is an important component of the inner mitochondrial membrane where it constitutes about 20% of the total lipid composition. It is essential for the optimal function of numerous enzymes that are involved in mitochondrial energy metabolism. (Wikipedia) Cardiolipin biosynthesis occurs mainly in the mitochondria, but there also exists an alternative synthesis route for CDP-diacylglycerol that takes place in the endoplasmic reticulum. This second route may supplement this pathway. All membrane-localized enzymes are coloured dark green in the image. First, dihydroxyacetone phosphate (or glycerone phosphate) from glycolysis is used by the cytosolic enzyme glycerol-3-phosphate dehydrogenase [NAD(+)] to synthesize sn-glycerol 3-phosphate. Second, the mitochondrial outer membrane enzyme glycerol-3-phosphate acyltransferase esterifies an acyl-group to the sn-1 position of sn-glycerol 3-phosphate to form 1-acyl-sn-glycerol 3-phosphate (lysophosphatidic acid or LPA). Third, the enzyme 1-acyl-sn-glycerol-3-phosphate acyltransferase converts LPA into phosphatidic acid (PA or 1,2-diacyl-sn-glycerol 3-phosphate) by esterifying an acyl-group to the sn-2 position of the glycerol backbone. PA is then transferred to the inner mitochondrial membrane to continue cardiolipin synthesis. Fourth, magnesium-dependent phosphatidate cytidylyltransferase catalyzes the conversion of PA into CDP-diacylglycerol. Fifth, CDP-diacylglycerol--glycerol-3-phosphate 3-phosphatidyltransferase synthesizes phosphatidylglycerophosphate (PGP). Sixth, phosphatidylglycerophosphatase and protein-tyrosine phosphatase dephosphorylates PGP to form phosphatidylglycerol (PG). Last, cardiolipin synthase catalyzes the synthesis of cardiolipin by transferring a phosphatidyl group from a second CDP-diacylglycerol to PG. It requires a divalent metal cation cofactor.

## Steps
1. NADH + Dihydroxyacetone phosphate + Hydrogen Ion => NAD + Glycerol 3-phosphate; catalysed by Glycerol-3-phosphate dehydrogenase [NAD(+)], cytoplasmic (GPD1)
2. Palmitoleyl-CoA + Glycerol 3-phosphate => Coenzyme A + LPA(16:1(9Z)/0:0); catalysed by Dihydroxyacetone phosphate acyltransferase (GNPAT)
3. LPA(16:1(9Z)/0:0) + Palmitoleyl-CoA => Coenzyme A + PA(16:1(9Z)/16:1(9Z)); catalysed by 1-acyl-sn-glycerol-3-phosphate acyltransferase delta (AGPAT4)
4. Transport: PA(16:1(9Z)/16:1(9Z)) [Mitochondrial Outer Membrane] => PA(16:1(9Z)/16:1(9Z)) [Mitochondrial Inner Membrane]
5. Cytidine triphosphate + PA(16:1(9Z)/16:1(9Z)) => CDP-DG(16:1(9Z)/16:1(9Z)) + Pyrophosphate; catalysed by Phosphatidate cytidylyltransferase 2 (CDS2); EC 2.7.7.41
6. CDP-DG(16:1(9Z)/16:1(9Z)) + Glycerol 3-phosphate => Cytidine monophosphate + PGP(16:1(9Z)/16:1(9Z)); catalysed by CDP-diacylglycerol--glycerol-3-phosphate 3-phosphatidyltransferase, mitochondrial (PGS1); EC 2.7.8.5
7. PGP(16:1(9Z)/16:1(9Z)) + Water => PG(16:1(9Z)/16:1(9Z)) + Phosphate; catalysed by Protein tyrosine phosphatase, mitochondrial 1 (PTPMT1)
8. CDP-DG(22:6(4Z,7Z,10Z,13Z,16Z,19Z)/18:2(9Z,12Z)) + PG(16:1(9Z)/16:1(9Z)) => Cytidine monophosphate + CL(16:1(9Z)/16:1(9Z)/22:6(4Z,7Z,10Z,13Z,16Z,19Z)/18:2(9Z,12Z)); catalysed by CRLS1 protein (CRLS1)

## Linked pathways
Glycolysis via Dihydroxyacetone phosphate

## Proteins
Glycerol-3-phosphate dehydrogenase [NAD(+)], cytoplasmic (GPD1, Q5EA88); Phosphatidate cytidylyltransferase 2 (CDS2, A0JNC1); Dihydroxyacetone phosphate acyltransferase (GNPAT, A4IF87); CDP-diacylglycerol--glycerol-3-phosphate 3-phosphatidyltransferase, mitochondrial (PGS1, Q2KJ28); CRLS1 protein (CRLS1, A5PJS7); Protein tyrosine phosphatase, mitochondrial 1 (PTPMT1, Q2NKZ7); 1-acyl-sn-glycerol-3-phosphate acyltransferase delta (AGPAT4, Q5E9R2)

## Metabolites
CDP-DG(16:1(9Z)/16:1(9Z)); CDP-DG(22:6(4Z,7Z,10Z,13Z,16Z,19Z)/18:2(9Z,12Z)); CL(16:1(9Z)/16:1(9Z)/22:6(4Z,7Z,10Z,13Z,16Z,19Z)/18:2(9Z,12Z)); Coenzyme A; Cytidine monophosphate; Cytidine triphosphate; Dihydroxyacetone phosphate; Glycerol 3-phosphate; Hydrogen Ion; LPA(16:1(9Z)/0:0); NAD; NADH; PA(16:1(9Z)/16:1(9Z)); PG(16:1(9Z)/16:1(9Z)); PGP(16:1(9Z)/16:1(9Z)); Palmitoleyl-CoA; Phosphate; Pyrophosphate; Water

## References
PMID 22409430, PMID 16305752, PMID 19393038